One subsystem of iEcSMS35_1347 (USDBioinformatics/SBML2DB), a genome-scale metabolic model of Escherichia coli SMS-3-5: 22 reactions and 32 genes.
The model file names no subsystems; reactions are grouped by the subsystem or pathway that their identifiers have in BiGG, VMH, KEGG or MetaCyc, so a group may be only a fragment of its pathway.

reaction | equation | compartment | EC | gene rule | PMID
enolase | D-Glycerate 2-phosphate ⇌ H2O + Phosphoenolpyruvate | cytosol | 4.2.1.11 | eno [EcSMS35_2917] | -
pyruvate kinase | ADP + H+ + Phosphoenolpyruvate → ATP + Pyruvate | cytosol | 2.7.1.40 | pykA [EcSMS35_1332] or pykF [EcSMS35_1520] | -
pyruvate dehydrogenase | CoA + NAD+ + Pyruvate → Acetyl-CoA + CO2 + NADH | cytosol | 1.2.1, 1.2.1.51, 1.2.4.1 | aceF [EcSMS35_0125] and aceE [EcSMS35_0124] and lpdA [EcSMS35_0126] | -
phosphoenolpyruvate synthase | ATP + H2O + Pyruvate → AMP + 2 H+ + Phosphoenolpyruvate + Phosphate | cytosol | 2.7.9.2 | ppsA [EcSMS35_1489] | -
Glucose-1-phosphatase | D-Glucose 1-phosphate + H2O → D-Glucose + Phosphate | periplasm | 3.1.3.10 | agp [EcSMS35_2122] | -
phosphoglycerate mutase | D-Glycerate 2-phosphate ⇌ 3-Phospho-D-glycerate | cytosol | 5.4.2.1, 5.4.2.11, 5.4.2.12 | EcSMS35_4947 or gpmI [EcSMS35_3949] or gpmA [EcSMS35_0778] | -
phosphoglycerate kinase | 3-Phospho-D-glycerate + ATP ⇌ 3-Phospho-D-glyceroyl phosphate + ADP | cytosol | 2.7.2.3 | pgk [EcSMS35_3063] | -
glyceraldehyde-3-phosphate dehydrogenase | Glyceraldehyde 3-phosphate + NAD+ + Phosphate ⇌ 3-Phospho-D-glyceroyl phosphate + H+ + NADH | cytosol | 1.2.1.12, 1.2.1.59 | gapA [EcSMS35_1412] | -
fructose 6-phosphate aldolase | D-Fructose 6-phosphate ⇌ Dihydroxyacetone + Glyceraldehyde 3-phosphate | cytosol | 4.1.2 | fsaA [EcSMS35_0850] or fsaB [EcSMS35_4394] | -
fructose-bisphosphate aldolase | D-Fructose 1,6-bisphosphate ⇌ Dihydroxyacetone phosphate + Glyceraldehyde 3-phosphate | cytosol | 4.1.2.13 | EcSMS35_1418 or fbaB [EcSMS35_0967] or fbaA [EcSMS35_3062] | -
triose-phosphate isomerase | Dihydroxyacetone phosphate ⇌ Glyceraldehyde 3-phosphate | cytosol | 5.3.1.1 | tpiA [EcSMS35_4359] | -
fructose-bisphosphatase | D-Fructose 1,6-bisphosphate + H2O → D-Fructose 6-phosphate + Phosphate | cytosol | 3.1.3.11 | fbp [EcSMS35_4709] or glpX1 [EcSMS35_4365] or glpX2 [EcSMS35_3072] | -
phosphofructokinase | ATP + D-Fructose 6-phosphate → ADP + D-Fructose 1,6-bisphosphate + H+ | cytosol | 2.7.1.11 | pfkA [EcSMS35_4356] or pfkB [EcSMS35_1468] | -
glucose-6-phosphate isomerase | D-Glucose 6-phosphate ⇌ D-Fructose 6-phosphate | cytosol | 5.3.1.9 | pgi [EcSMS35_4486] | -
glucose-6-phosphate phosphatase | D-Glucose 6-phosphate + H2O → D-Glucose + Phosphate | cytosol | 3.1.3.58, 3.1.3.9 | supH [EcSMS35_0847] | -
hexokinase (D-glucose:ATP) | ATP + D-Glucose → ADP + D-Glucose 6-phosphate + H+ | cytosol | 2.7.1.1, 2.7.1.2 | glk [EcSMS35_2540] | -
1,4-alpha-glucan branching enzyme (glycogen -> bglycogen) | Glycogen → branching glycogen | cytosol | 2.4.1.18 | glgB [EcSMS35_3714] | -
glycogen phosphorylase | branching glycogen + Phosphate → D-Glucose 1-phosphate | cytosol | 2.4.1.1 | malP [EcSMS35_3698] | -
glucose-1-phosphate adenylyltransferase | ATP + D-Glucose 1-phosphate + H+ → ADPglucose + Diphosphate | cytosol | 2.7.7.27 | glgC [EcSMS35_3712] | -
glycogen synthase (ADPGlc) | ADPglucose → ADP + Glycogen + H+ | cytosol | 2.4.1.21 | glgA [EcSMS35_3711] | -
glycogen phosphorylase | Glycogen + Phosphate → D-Glucose 1-phosphate | cytosol | - | malP [EcSMS35_3698] | -
glycogen debranching enzyme (bglycogen -> glycogen) | branching glycogen → Glycogen | cytosol | 2.4.1.18 | glgX [EcSMS35_3713] | -

Subsystem: Glycolysis / Gluconeogenesis